D-Amino acid metabolism - Azotobacter vinelandii CA
KEGG pathway avl00470
Organism: Azotobacter vinelandii CA (Prokaryotes > Bacteria > other Gammaproteobacteria > Azotobacter)
Projected from a reference pathway through KEGG orthologs, so not all of it need apply to this organism.
Class: Metabolism > Metabolism of other amino acids

Reactions:
* 2,5-Dioxopentanoate => 2-Oxoglutarate. 2,5-Dioxopentanoate + NADP+ + H2O <=> 2-Oxoglutarate + NADPH + H+ (R00264, EC 1.2.1.26). Catalysed by 2,5-dioxopentanoate dehydrogenase: AvCA_05180, AvCA_49290.
* L-Alanine <=> D-Alanine (R00401, EC 5.1.1.1). Catalysed by alanine racemase: dadX (AvCA_47960).
* D-Alanine => D-Alanyl-D-alanine. ATP + 2 D-Alanine <=> ADP + Orthophosphate + D-Alanyl-D-alanine (R01150, EC 6.3.2.4). Catalysed by D-alanine-D-alanine ligase: ddl (AvCA_13270).
* D-Glutamine => D-Glutamate. D-Glutamine + H2O <=> D-Glutamate + Ammonia (R01579, EC 3.5.1.38). Catalysed by glutamin-(asparagin-)ase: AvCA_07280.
* D-Glutamate => UDP-N-acetylmuramoyl-L-alanyl-D-glutamate. ATP + UDP-N-acetylmuramoyl-L-alanine + D-Glutamate <=> ADP + Orthophosphate + UDP-N-acetylmuramoyl-L-alanyl-D-glutamate (R02783, EC 6.3.2.9). Catalysed by UDP-N-acetylmuramoylalanine--D-glutamate ligase: murD (AvCA_13230).
* L-Glutamate <=> D-Glutamate (R00260, EC 5.1.1.3). Catalysed by glutamate racemase: murI (AvCA_41440).
* D-Phenylalanine => Phenylpyruvate. D-Phenylalanine + H2O + Quinone <=> Phenylpyruvate + Ammonia + Hydroquinone (R01374, EC 1.4.5.1). Catalysed by D-amino-acid dehydrogenase: dadA (AvCA_47980).
* LL-2,6-Diaminoheptanedioate <=> meso-2,6-Diaminoheptanedioate (R02735, EC 5.1.1.7). Catalysed by diaminopimelate epimerase: dapF (AvCA_47710).
* meso-2,6-Diaminoheptanedioate => L-Lysine. meso-2,6-Diaminoheptanedioate <=> L-Lysine + CO2 (R00451, EC 4.1.1.20). Catalysed by diaminopimelate decarboxylase: lysA (AvCA_47700).
